One subsystem of EMBL GEMs Hydrogenovibrio halophilus DSM 12350, a genome-scale metabolic model of Hydrogenovibrio halophilus DSM 12350: 12 reactions and 13 genes.
The model file names no subsystems; reactions are grouped by the subsystem or pathway that their identifiers have in BiGG, VMH, KEGG or MetaCyc, so a group may be only a fragment of its pathway.

reaction | equation | compartment | EC | gene rule | PMID
Aspartate-semialdehyde dehydrogenase | L-Aspartate 4-semialdehyde + Nicotinamide adenine dinucleotide phosphate + Phosphate ⇌ 4-Phospho-L-aspartate + H+ + Nicotinamide adenine dinucleotide phosphate - reduced | cytosol | 1.2.1.11 | WP_024851459.1 | -
Aspartate kinase | L-Aspartate + ATP ⇌ 4-Phospho-L-aspartate + ADP | cytosol | 2.7.2.4 | WP_024850180.1 or WP_024851648.1 | -
L-allo-threonine dehydrogenase | L-Allo-threonine + Nicotinamide adenine dinucleotide phosphate ⇌ L-2-Amino-3-oxobutanoate + H+ + Nicotinamide adenine dinucleotide phosphate - reduced | cytosol | 1.1.1.381 | WP_051453439.1 | -
Dihydrodipicolinate synthase | L-Aspartate 4-semialdehyde + Pyruvate → 2,3-Dihydrodipicolinate + H+ + 2 H2O | cytosol | - | WP_024850760.1 | -
Dihydrodipicolinate reductase (NADPH) | 2,3-Dihydrodipicolinate + H+ + Nicotinamide adenine dinucleotide phosphate - reduced → Nicotinamide adenine dinucleotide phosphate + 2,3,4,5-Tetrahydrodipicolinate | cytosol | 1.3.1.26 | WP_024851571.1 | -
Tetrahydrodipicolinate succinylase | H2O + Succinyl-CoA + 2,3,4,5-Tetrahydrodipicolinate → Coenzyme A + N-Succinyl-2-L-amino-6-oxoheptanedioate | cytosol | 2.3.1.117 | WP_024851170.1 or WP_024851383.1 | -
Succinyldiaminopimelate transaminase | 2-Oxoglutarate + N-Succinyl-LL-2,6-diaminoheptanedioate ⇌ L-Glutamate + N-Succinyl-2-L-amino-6-oxoheptanedioate | cytosol | 2.6.1.17 | - | -
Homoserine kinase | ATP + L-Homoserine → ADP + H+ + O-Phospho-L-homoserine | cytosol | 2.7.1.39 | WP_024852216.1 | -
Threonine synthase | H2O + O-Phospho-L-homoserine → Phosphate + L-Threonine | cytosol | 4.2.3.1 | WP_024851131.1 | -
Succinyl-diaminopimelate desuccinylase | H2O + N-Succinyl-LL-2,6-diaminoheptanedioate → LL-2,6-Diaminoheptanedioate + Succinate | cytosol | 3.5.1.18 | WP_024851172.1 | -
Diaminopimelate epimerase | LL-2,6-Diaminoheptanedioate ⇌ Meso-2,6-Diaminoheptanedioate | cytosol | 5.1.1.7 | WP_024851823.1 | -
Diaminopimelate decarboxylase | Meso-2,6-Diaminoheptanedioate + H+ → CO2 + L-Lysine | cytosol | 4.1.1.20 | WP_024850413.1 | -

Subsystem: Threonine and Lysine Metabolism